Pathway: Biosynthesis of secondary metabolites - Pempheris klunzingeri (part 1 of 2)
KEGG pathway pklu01110
Organism: Pempheris klunzingeri (Eukaryotes > Animals > Fishes > other Teleostei)
Derived from the reference map by orthology, which does not show that the pathway is active here.
Only part of this genome's gene assignments is listed here.
Class: Pathway map

C5 isoprenoid biosynthesis, mevalonate pathway (module M00095, complete in this genome)
1) Acetyl-CoA <=> Acetoacetyl-CoA. 2 Acetyl-CoA <=> CoA + Acetoacetyl-CoA (R00238, EC 2.3.1.16, 2.3.1.9). Catalysed by acetyl-CoA C-acetyltransferase: acat1 (139213490), acat2 (139217579); acetyl-CoA acyltransferase 2: acaa2 (139203736); acetyl-CoA acyltransferase: hadhb (139218101); acetyl-CoA acyltransferase 1: acaa1 (139223605).
2) Acetoacetyl-CoA + Acetyl-CoA <=> (S)-3-Hydroxy-3-methylglutaryl-CoA. (S)-3-Hydroxy-3-methylglutaryl-CoA + CoA <=> Acetyl-CoA + H2O + Acetoacetyl-CoA (R01978, EC 2.3.3.10). Catalysed by hydroxymethylglutaryl-CoA synthase: hmgcs1 (139218483).
3) (S)-3-Hydroxy-3-methylglutaryl-CoA <=> (R)-Mevalonate. (R)-Mevalonate + CoA + 2 NADP+ <=> (S)-3-Hydroxy-3-methylglutaryl-CoA + 2 NADPH + 2 H+ (R02082, EC 1.1.1.34). Catalysed by hydroxymethylglutaryl-CoA reductase (NADPH): hmgcra (139203938), 139218632.
4) (R)-Mevalonate <=> (R)-5-Phosphomevalonate. ATP + (R)-Mevalonate <=> ADP + (R)-5-Phosphomevalonate (R02245, EC 2.7.1.36). Catalysed by mevalonate kinase: mvk (139203854).
5) (R)-5-Phosphomevalonate <=> (R)-5-Diphosphomevalonate. ATP + (R)-5-Phosphomevalonate <=> ADP + (R)-5-Diphosphomevalonate (R03245, EC 2.7.4.2). Catalysed by phosphomevalonate kinase: 139205435.
6) (R)-5-Diphosphomevalonate <=> Isopentenyl diphosphate. Reaction R01121.
7) Isopentenyl diphosphate <=> Dimethylallyl diphosphate (R01123, EC 5.3.3.2). Catalysed by isopentenyl-diphosphate Delta-isomerase: idi1 (139220858).

C10-C20 isoprenoid biosynthesis, non-plant eukaryotes (module M00367, complete in this genome)
1) Dimethylallyl diphosphate + Isopentenyl diphosphate <=> Geranyl diphosphate. Dimethylallyl diphosphate + Isopentenyl diphosphate <=> Diphosphate + Geranyl diphosphate (R01658, EC 2.5.1.1). Catalysed by farnesyl diphosphate synthase: fdps (139205209); geranylgeranyl diphosphate synthase, type III: ggps1 (139210801).
2) Geranyl diphosphate + Isopentenyl diphosphate <=> trans,trans-Farnesyl diphosphate. Geranyl diphosphate + Isopentenyl diphosphate <=> Diphosphate + trans,trans-Farnesyl diphosphate (R02003, EC 2.5.1.10). Catalysed by farnesyl diphosphate synthase: fdps; geranylgeranyl diphosphate synthase, type III: ggps1.
3) trans,trans-Farnesyl diphosphate + Isopentenyl diphosphate <=> Geranylgeranyl diphosphate. trans,trans-Farnesyl diphosphate + Isopentenyl diphosphate <=> Diphosphate + Geranylgeranyl diphosphate (R02061, EC 2.5.1.29). Catalysed by geranylgeranyl diphosphate synthase, type III: ggps1.

Ergocalciferol biosynthesis, FPP => ergosterol/ergocalciferol (module M00102, partly present)
1) trans,trans-Farnesyl diphosphate <=> Presqualene diphosphate. 2 trans,trans-Farnesyl diphosphate <=> Diphosphate + Presqualene diphosphate (R00702, EC 2.5.1.21). Catalysed by farnesyl-diphosphate farnesyltransferase: fdft1 (139217498).
2) Presqualene diphosphate <=> Squalene. Presqualene diphosphate + NADPH + H+ <=> Diphosphate + Squalene + NADP+ (R02872, EC 2.5.1.21). Catalysed by farnesyl-diphosphate farnesyltransferase: fdft1.
3) Squalene <=> (S)-2,3-Epoxysqualene. Squalene + Oxygen + [Reduced NADPH---hemoprotein reductase] <=> (S)-2,3-Epoxysqualene + [Oxidized NADPH---hemoprotein reductase] + H2O (R02874, EC 1.14.14.17). Catalysed by squalene monooxygenase: sqlea (139205723).
4) (S)-2,3-Epoxysqualene <=> Lanosterol (R03199, EC 5.4.99.7). Catalysed by lanosterol synthase: lss (139208689).
5) Lanosterol <=> 4,4-Dimethyl-5alpha-cholesta-8,14,24-trien-3beta-ol. Lanosterol + 3 [Reduced NADPH---hemoprotein reductase] + 3 Oxygen <=> 4,4-Dimethyl-5alpha-cholesta-8,14,24-trien-3beta-ol + Formate + 3 [Oxidized NADPH---hemoprotein reductase] + 4 H2O (R05640, EC 1.14.14.154). Catalysed by sterol 14alpha-demethylase: cyp51a1 (139215847).
6) 4,4-Dimethyl-5alpha-cholesta-8,14,24-trien-3beta-ol <=> 14-Demethyllanosterol. 14-Demethyllanosterol + NADP+ <=> 4,4-Dimethyl-5alpha-cholesta-8,14,24-trien-3beta-ol + NADPH + H+ (R05639, EC 1.3.1.70). Catalysed by Delta14-sterol reductase: tm7sf2 (139213254); Delta14-sterol reductase (lamin-B receptor): lbr (139217895).
7) 14-Demethyllanosterol <=> 4alpha-Methylzymosterol-4-carboxylate. 14-Demethyllanosterol + 6 Ferrocytochrome b5 + 3 Oxygen + 6 H+ <=> 4alpha-Methylzymosterol-4-carboxylate + 6 Ferricytochrome b5 + 4 H2O (R07509, EC 1.14.18.9). Catalysed by methylsterol monooxygenase: msmo1 (139199062).
8) 4alpha-Methylzymosterol-4-carboxylate <=> 3-Keto-4-methylzymosterol. 4alpha-Methylzymosterol-4-carboxylate + NADP+ <=> 3-Keto-4-methylzymosterol + NADPH + H+ + CO2 (R07494, EC 1.1.1.170). Catalysed by sterol-4alpha-carboxylate 3-dehydrogenase (decarboxylating): nsdhl (139207478).
9) 3-Keto-4-methylzymosterol <=> 4alpha-Methylzymosterol. 3-Keto-4-methylzymosterol + NADPH + H+ <=> 4alpha-Methylzymosterol + NADP+ (R07495, EC 1.1.1.270). Catalysed by 17beta-estradiol 17-dehydrogenase / 3beta-hydroxysteroid 3-dehydrogenase: hsd17b7 (139203075), 139214293.
10) 4alpha-Methylzymosterol <=> 4alpha-Carboxy-5alpha-cholesta-8,24-dien-3beta-ol. 4alpha-Methylzymosterol + 6 Ferrocytochrome b5 + 3 Oxygen + 6 H+ <=> 4alpha-Carboxy-5alpha-cholesta-8,24-dien-3beta-ol + 6 Ferricytochrome b5 + 4 H2O (R12403, EC 1.14.18.9). Catalysed by methylsterol monooxygenase: msmo1.
11) 4alpha-Carboxy-5alpha-cholesta-8,24-dien-3beta-ol <=> Zymosterone. 4alpha-Carboxy-5alpha-cholesta-8,24-dien-3beta-ol + NADP+ <=> Zymosterone + NADPH + H+ + CO2 (R12404, EC 1.1.1.170). Catalysed by sterol-4alpha-carboxylate 3-dehydrogenase (decarboxylating): nsdhl.
12) Zymosterone <=> Zymosterol. Zymosterone + NADPH + H+ <=> Zymosterol + NADP+ (R12405, EC 1.1.1.270). Catalysed by 17beta-estradiol 17-dehydrogenase / 3beta-hydroxysteroid 3-dehydrogenase: hsd17b7, 139214293.
13) Zymosterol <=> Fecosterol. Reaction R04427.
14) Fecosterol => Episterol. Reaction R07497.
15) Episterol <=> 5-Dehydroepisterol. Episterol + 2 Ferrocytochrome b5 + Oxygen + 2 H+ <=> 5-Dehydroepisterol + 2 Ferricytochrome b5 + 2 H2O (R07491, EC 1.14.19.20). Catalysed by Delta7-sterol 5-desaturase: 139201446, sc5d (139212802).
16) 5-Dehydroepisterol <=> Ergosta-5,7,22,24(28)-tetraen-3beta-ol. Reaction R07506.
17) Ergosta-5,7,22,24(28)-tetraen-3beta-ol <=> Ergosterol. Reaction R05641.
18) Ergosterol => Vitamin D2. Ergosterol + hn <=> Vitamin D2 (R03677). Non-enzymatic.

Photorespiration (module M00532, partly present)
1) D-Ribulose 1,5-bisphosphate <=> 2-Phosphoglycolate + 3-Phospho-D-glycerate. Reaction R03140.
2) 2-Phosphoglycolate <=> Glycolate. 2-Phosphoglycolate + H2O <=> Glycolate + Orthophosphate (R01334, EC 3.1.3.18). Catalysed by phosphoglycolate phosphatase: pgp (139219814).
3) Glycolate + Oxygen <=> Glyoxylate + Hydrogen peroxide (R00475, EC 1.1.3.15). Catalysed by (S)-2-hydroxy-acid oxidase: hao2 (139208866), hao1 (139216510).
4) Hydrogen peroxide <=> Oxygen. 2 Hydrogen peroxide <=> Oxygen + 2 H2O (R00009, EC 1.11.1.6). Catalysed by catalase: cat (139200928).
5) From the product of step 3: Glyoxylate + L-Glutamate <=> 2-Oxoglutarate + Glycine. Glycine + 2-Oxoglutarate <=> Glyoxylate + L-Glutamate (R00372, EC 2.6.1.44). Catalysed by alanine-glyoxylate transaminase / serine-glyoxylate transaminase / serine-pyruvate transaminase: agxta (139202449), agxtb (139214424).
- Alternative to step 5: Glyoxylate => Glycine. L-Alanine + Glyoxylate <=> Pyruvate + Glycine (R00369, EC 2.6.1.44). Catalysed by alanine-glyoxylate transaminase / serine-glyoxylate transaminase / serine-pyruvate transaminase: agxta, agxtb.
6) Glycine <=> L-Serine. 5,10-Methylenetetrahydrofolate + Glycine + H2O <=> Tetrahydrofolate + L-Serine (R00945, EC 2.1.2.1). Catalysed by glycine hydroxymethyltransferase: 139209361, shmt2 (139215275), shmt1 (139217252).
7) L-Serine + Glyoxylate <=> Hydroxypyruvate + Glycine (R00588, EC 2.6.1.45). Catalysed by alanine-glyoxylate transaminase / serine-glyoxylate transaminase / serine-pyruvate transaminase: agxta, agxtb.
8) Hydroxypyruvate <=> D-Glycerate. D-Glycerate + NAD+ <=> Hydroxypyruvate + NADH + H+ (R01388, EC 1.1.1.81). Catalysed by glyoxylate/hydroxypyruvate reductase: grhprb (139198928), grhpra (139207103). Alternatively: D-Glycerate + NADP+ <=> Hydroxypyruvate + NADPH + H+ (R01392, EC 1.1.1.79, 1.1.1.81). Catalysed by glyoxylate/hydroxypyruvate reductase: grhprb, grhpra.
9) D-Glycerate <=> 3-Phospho-D-glycerate. Reaction R01514.
10) From the product of step 7: Glycine <=> Ammonia. Glycine + Tetrahydrofolate + NAD+ <=> 5,10-Methylenetetrahydrofolate + Ammonia + CO2 + NADH + H+ (R01221, EC 1.4.1.27). Catalysed by dihydrolipoyl dehydrogenase: dldh (139201743); glycine cleavage system T protein (aminomethyltransferase): amt (139209666); glycine cleavage system H protein: 139201554, gcshb (139202425).

Heme biosynthesis, plants and bacteria, glutamate => heme (module M00121, partly present)
1) L-Glutamate <=> L-Glutamyl-tRNA(Glu). tRNA(Glu) + L-Glutamate + ATP <=> L-Glutamyl-tRNA(Glu) + Diphosphate + AMP (R05578, EC 6.1.1.17). Catalysed by glutamyl-tRNA synthetase: ears2 (139198976); bifunctional glutamyl/prolyl-tRNA synthetase: eprs1 (139208534).
2) L-Glutamyl-tRNA(Glu) <=> (S)-4-Amino-5-oxopentanoate. Reaction R04109.
3) (S)-4-Amino-5-oxopentanoate <=> 5-Aminolevulinate. Reaction R02272.
4) 5-Aminolevulinate <=> Porphobilinogen. 2 5-Aminolevulinate <=> Porphobilinogen + 2 H2O (R00036, EC 4.2.1.24). Catalysed by porphobilinogen synthase: alad (139218659).
5) Porphobilinogen <=> Hydroxymethylbilane. 4 Porphobilinogen + H2O <=> Hydroxymethylbilane + 4 Ammonia (R00084, EC 2.5.1.61). Catalysed by hydroxymethylbilane synthase: 139200002.
6) Hydroxymethylbilane <=> Uroporphyrinogen III. Reaction R03165.
7) Uroporphyrinogen III <=> Coproporphyrinogen III. Uroporphyrinogen III <=> Coproporphyrinogen III + 4 CO2 (R03197, EC 4.1.1.37). Catalysed by uroporphyrinogen decarboxylase: urod (139214779).
8) Coproporphyrinogen III <=> Protoporphyrinogen IX. Coproporphyrinogen III + Oxygen <=> Protoporphyrinogen IX + 2 CO2 + 2 H2O (R03220, EC 1.3.3.3). Catalysed by coproporphyrinogen III oxidase: cpox (139202406).
9) Protoporphyrinogen IX <=> Protoporphyrin. Protoporphyrinogen IX + 3 Oxygen <=> Protoporphyrin + 3 Hydrogen peroxide (R03222, EC 1.3.3.4). Catalysed by protoporphyrinogen/coproporphyrinogen III oxidase: ppox (139205338).
10) Protoporphyrin <=> Heme. Protoporphyrin + Fe2+ <=> Heme + 2 H+ (R00310, EC 4.98.1.1). Catalysed by protoporphyrin/coproporphyrin ferrochelatase: fech (139218605).

Glyoxylate cycle (module M00012, partly present)
1) Acetyl-CoA + Oxaloacetate <=> Citrate. Citrate + CoA <=> Acetyl-CoA + H2O + Oxaloacetate (R00351, EC 2.3.3.1). Catalysed by citrate synthase: cs (139209455).
2) Citrate <=> cis-Aconitate. Citrate <=> cis-Aconitate + H2O (R01325, EC 4.2.1.3). Catalysed by aconitate hydratase: 139216520, aco2 (139219784), aco1 (139222843).
3) cis-Aconitate <=> Isocitrate. Isocitrate <=> cis-Aconitate + H2O (R01900, EC 4.2.1.3). Catalysed by aconitate hydratase: 139216520, aco2, aco1.
4) Isocitrate <=> Glyoxylate. Reaction R00479.
5) Acetyl-CoA + Glyoxylate => (S)-Malate. Reaction R00472 or R00473 then R10612.
6) (S)-Malate <=> Oxaloacetate. (S)-Malate + NAD+ <=> Oxaloacetate + NADH + H+ (R00342, EC 1.1.1.37). Catalysed by malate dehydrogenase: mdh1ab (139210872), 139223714; malate dehydrogenase: mdh2 (139204928).

Ornithine-ammonia cycle (module M00978, partly present)
1) Ammonia <=> L-Glutamine. Reaction R00253.
2) L-Glutamine <=> Carbamoyl phosphate. 2 ATP + L-Glutamine + HCO3- + H2O <=> 2 ADP + Orthophosphate + L-Glutamate + Carbamoyl phosphate (R00575, EC 6.3.5.5). Catalysed by carbamoyl-phosphate synthase / aspartate carbamoyltransferase / dihydroorotase: cad (139217635).
3) Carbamoyl phosphate <=> L-Citrulline. Carbamoyl phosphate + L-Ornithine <=> Orthophosphate + L-Citrulline (R01398, EC 2.1.3.3). Catalysed by ornithine carbamoyltransferase: otc (139208418).
4) L-Citrulline <=> N-(L-Arginino)succinate. ATP + L-Citrulline + L-Aspartate <=> AMP + Diphosphate + N-(L-Arginino)succinate (R01954, EC 6.3.4.5). Catalysed by argininosuccinate synthase: ass1 (139218819).
5) N-(L-Arginino)succinate <=> L-Arginine. N-(L-Arginino)succinate <=> Fumarate + L-Arginine (R01086, EC 4.3.2.1). Catalysed by argininosuccinate lyase: asl (139212877).
6) L-Arginine <=> CO2 + Ammonia. Reaction R13308.

Further reactions
- Obtusifoliol <=> 4alpha-Methyl-5alpha-ergosta-8,14,24(28)-trien-3beta-ol. Obtusifoliol + 3 [Reduced NADPH---hemoprotein reductase] + 3 Oxygen <=> 4alpha-Methyl-5alpha-ergosta-8,14,24(28)-trien-3beta-ol + Formate + 3 [Oxidized NADPH---hemoprotein reductase] + 4 H2O (R05731, EC 1.14.14.154). Catalysed by sterol 14alpha-demethylase: cyp51a1.
- 4alpha-Methyl-5alpha-ergosta-8,14,24(28)-trien-3beta-ol <=> 4alpha-Methylfecosterol. 4alpha-Methyl-5alpha-ergosta-8,14,24(28)-trien-3beta-ol + NADPH + H+ <=> 4alpha-Methylfecosterol + NADP+ (R07483, EC 1.3.1.70). Catalysed by Delta14-sterol reductase: tm7sf2.
- Delta7-Avenasterol <=> 5-Dehydroavenasterol. Delta7-Avenasterol + 2 Ferrocytochrome b5 + Oxygen + 2 H+ <=> 5-Dehydroavenasterol + 2 Ferricytochrome b5 + 2 H2O (R07486, EC 1.14.19.20). Catalysed by Delta7-sterol 5-desaturase: 139201446, sc5d.
- Isofucosterol <=> beta-Sitosterol. Isofucosterol + NADPH + H+ <=> beta-Sitosterol + NADP+ (R07488, EC 1.3.1.-). Catalysed by Delta24-sterol reductase: dhcr24 (139202950).
- 24-Methylenecholesterol <=> Campesterol. 24-Methylenecholesterol + NADPH + H+ <=> Campesterol + NADP+ (R07493, EC 1.3.1.-). Catalysed by Delta24-sterol reductase: dhcr24.
- OPC8-CoA <=> trans-2-Enoyl-OPC8-CoA. OPC8-CoA + FAD <=> trans-2-Enoyl-OPC8-CoA + FADH2 (R07888, EC 1.3.3.6). Catalysed by acyl-CoA oxidase: acox3 (139222538), acox1 (139225675).
- 3-Oxo-OPC8-CoA <=> OPC6-CoA. OPC6-CoA + Acetyl-CoA <=> CoA + 3-Oxo-OPC8-CoA (R07891, EC 2.3.1.16). Catalysed by acetyl-CoA acyltransferase 1: acaa1.
- OPC6-CoA <=> trans-2-Enoyl-OPC6-CoA. OPC6-CoA + FAD <=> trans-2-Enoyl-OPC6-CoA + FADH2 (R07892, EC 1.3.3.6). Catalysed by acyl-CoA oxidase: acox3, acox1.
- 3-Oxo-OPC6-CoA <=> OPC4-CoA. OPC4-CoA + Acetyl-CoA <=> CoA + 3-Oxo-OPC6-CoA (R07895, EC 2.3.1.16). Catalysed by acetyl-CoA acyltransferase 1: acaa1.
- OPC4-CoA <=> trans-2-Enoyl-OPC4-CoA. OPC4-CoA + FAD <=> trans-2-Enoyl-OPC4-CoA + FADH2 (R07896, EC 1.3.3.6). Catalysed by acyl-CoA oxidase: acox3, acox1.
- 3-Oxo-OPC4-CoA <=> (+)-7-Isojasmonic acid CoA. (+)-7-Isojasmonic acid CoA + Acetyl-CoA <=> CoA + 3-Oxo-OPC4-CoA (R07899, EC 2.3.1.16). Catalysed by acetyl-CoA acyltransferase 1: acaa1.
- 3-Methyl-2-oxobutanoic acid <=> L-Valine. L-Valine + 2-Oxoglutarate <=> 3-Methyl-2-oxobutanoic acid + L-Glutamate (R01214, EC 2.6.1.42). Catalysed by branched-chain amino acid aminotransferase: bcat2 (139216274), bcat1 (139222282).
- (S)-3-Methyl-2-oxopentanoic acid <=> L-Isoleucine. L-Isoleucine + 2-Oxoglutarate <=> (S)-3-Methyl-2-oxopentanoic acid + L-Glutamate (R02199, EC 2.6.1.42). Catalysed by branched-chain amino acid aminotransferase: bcat2, bcat1.
- alpha-D-Sedoheptulopyranose 7-phosphate <=> 2-epi-5-epi-Valiolone. alpha-D-Sedoheptulopyranose 7-phosphate <=> 2-epi-5-epi-Valiolone + Orthophosphate (R10937, EC 4.2.3.152). Catalysed by 2-epi-5-epi-valiolone synthase: eevs (139219136).
- Riboflavin <=> FMN. ATP + Riboflavin <=> ADP + FMN (R00549, EC 2.7.1.26). Catalysed by riboflavin kinase: rfk (139203770).
- FMN <=> FAD. ATP + FMN <=> Diphosphate + FAD (R00161, EC 2.7.7.2). Catalysed by FAD synthetase: flad1 (139205151).
- 4-Hydroxybenzoate + all-trans-Polyprenyl diphosphate <=> 4-Hydroxy-3-polyprenylbenzoate. all-trans-Polyprenyl diphosphate + 4-Hydroxybenzoate <=> 4-Hydroxy-3-polyprenylbenzoate + Diphosphate (R05000, EC 2.5.1.39). Catalysed by 4-hydroxybenzoate polyprenyltransferase: coq2 (139203544).
- 2-Methoxy-6-all-trans-polyprenyl-1,4-benzoquinol <=> 5-Methoxy-2-methyl-3-(all-trans-polyprenyl)benzene-1,4-diol. S-Adenosyl-L-methionine + 2-Methoxy-6-all-trans-polyprenyl-1,4-benzoquinol <=> S-Adenosyl-L-homocysteine + 5-Methoxy-2-methyl-3-(all-trans-polyprenyl)benzene-1,4-diol (R09737, EC 2.1.1.201). Catalysed by 2-methoxy-6-polyprenyl-1,4-benzoquinol methylase: coq5 (139204003).
- D-Mannose 6-phosphate <=> D-Mannose 1-phosphate (R01818, EC 5.4.2.8). Catalysed by phosphomannomutase: pmm2 (139198857), 139216490.
- D-Mannose 1-phosphate <=> GDP-mannose. GTP + D-Mannose 1-phosphate <=> Diphosphate + GDP-mannose (R00885, EC 2.7.7.13). Catalysed by mannose-1-phosphate guanylyltransferase: 139208368, gmppb (139210361).
- Glycine <=> 5-Aminolevulinate. Succinyl-CoA + Glycine <=> 5-Aminolevulinate + CoA + CO2 (R00830, EC 2.3.1.37). Catalysed by 5-aminolevulinate synthase: alas2 (139209764), 139209829, alas1 (139216472).
- L-Methionine <=> S-Adenosyl-L-methionine. Orthophosphate + Diphosphate + S-Adenosyl-L-methionine <=> ATP + L-Methionine + H2O (R00177, EC 2.5.1.6). Catalysed by S-adenosylmethionine synthetase: 139203790, mat1a (139210521), mat2al (139218680), mat2aa (139218862), 139219642, mat2b (139224729), 139224763.
- L-Tryptophan <=> Tryptamine. L-Tryptophan <=> Tryptamine + CO2 (R00685, EC 4.1.1.105, 4.1.1.28). Catalysed by aromatic-L-amino-acid/L-tryptophan decarboxylase: ddc (139205654).
- L-Aspartate <=> beta-Alanine. L-Aspartate <=> beta-Alanine + CO2 (R00489, EC 4.1.1.15). Catalysed by glutamate decarboxylase: 139208093.
- dTDP-glucose <=> dTDP-4-oxo-6-deoxy-D-glucose. dTDP-glucose <=> dTDP-4-oxo-6-deoxy-D-glucose + H2O (R06513, EC 4.2.1.46). Catalysed by dTDP-glucose 4,6-dehydratase: 139223744.
- Phenylpyruvate <=> L-Phenylalanine. L-Phenylalanine + 2-Oxoglutarate <=> Phenylpyruvate + L-Glutamate (R00694, EC 2.6.1.1, 2.6.1.5). Catalysed by tyrosine aminotransferase: tat (139201938); aspartate aminotransferase, cytoplasmic: 139198893, got1l1 (139204447), got1 (139210657); aspartate aminotransferase, mitochondrial: 139199174.
- 24-Methylenecholesterol <=> 24-epi-Campesterol. 24-Methylenecholesterol + NADPH + H+ <=> 24-epi-Campesterol + NADP+ (R11096, EC 1.3.1.-). Catalysed by Delta24-sterol reductase: dhcr24.
- trans,trans-Farnesyl diphosphate <=> ditrans,polycis-Polyprenyl diphosphate. trans,trans-Farnesyl diphosphate + n Isopentenyl diphosphate <=> ditrans,polycis-Polyprenyl diphosphate + n Diphosphate (R05556, EC 2.5.1.87). Catalysed by ditrans,polycis-polyprenyl diphosphate synthase: dhdds (139205292); dehydrodolichyl diphosphate syntase complex subunit NUS1: nus1 (139217852).
- trans,trans-Farnesyl diphosphate <=> all-trans-Decaprenyl diphosphate. trans,trans-Farnesyl diphosphate + 7 Isopentenyl diphosphate <=> all-trans-Decaprenyl diphosphate + 7 Diphosphate (R09249, EC 2.5.1.91). Catalysed by decaprenyl-diphosphate synthase subunit 2: pdss2 (139212089).
- trans,trans-Farnesyl diphosphate <=> S-Farnesyl protein. trans,trans-Farnesyl diphosphate + Protein-cysteine <=> S-Farnesyl protein + Diphosphate (R09844, EC 2.5.1.58). Catalysed by protein farnesyltransferase subunit beta: fntb (139217826); protein farnesyltransferase/geranylgeranyltransferase type-1 subunit alpha: fnta (139207114).
- S-Farnesyl protein <=> Protein C-terminal S-farnesyl-L-cysteine. S-Farnesyl protein + H2O <=> Protein C-terminal S-farnesyl-L-cysteine + Peptide (R09845, EC 3.4.24.84). Catalysed by STE24 endopeptidase: zmpste24 (139211764); intramembrane prenyl-peptidase: 139213306, rce1a (139222960).
- Protein C-terminal S-farnesyl-L-cysteine <=> Protein C-terminal S-farnesyl-L-cysteine methyl ester. S-Adenosyl-L-methionine + Protein C-terminal S-farnesyl-L-cysteine <=> S-Adenosyl-L-homocysteine + Protein C-terminal S-farnesyl-L-cysteine methyl ester (R04496, EC 2.1.1.100). Catalysed by protein-S-isoprenylcysteine O-methyltransferase: icmt (139209909).
- Farnesylcysteine <=> 2-trans,6-trans-Farnesal. Farnesylcysteine + Oxygen + H2O <=> 2-trans,6-trans-Farnesal + L-Cysteine + Hydrogen peroxide (R09562, EC 1.8.3.5, 1.8.3.6). Catalysed by prenylcysteine oxidase / farnesylcysteine lyase: pcyox1 (139219312).
- Lanosterol <=> 4,4-Dimethyl-5alpha-cholesta-8,14,24-trien-3beta-ol. Lanosterol + 6 Reduced ferredoxin + 6 H+ + 3 Oxygen <=> 4,4-Dimethyl-5alpha-cholesta-8,14,24-trien-3beta-ol + Formate + 6 Oxidized ferredoxin + 4 H2O (R12323, EC 1.14.15.36). Catalysed by sterol 14alpha-demethylase: cyp51a1.
- Zymosterol <=> 5alpha-Cholest-8-en-3beta-ol. Zymosterol + NADPH + H+ <=> 5alpha-Cholest-8-en-3beta-ol + NADP+ (R07498, EC 1.3.1.72). Catalysed by Delta24-sterol reductase: dhcr24.
- Acetyl-CoA + Oxaloacetate <=> Citrate. ATP + Citrate + CoA <=> ADP + Orthophosphate + Acetyl-CoA + Oxaloacetate (R00352, EC 2.3.3.8). Catalysed by ATP citrate (pro-S)-lyase: aclya (139216441), 139219635.
- Acetyl-CoA <=> Malonyl-CoA. ATP + Acetyl-CoA + HCO3- <=> ADP + Orthophosphate + Malonyl-CoA (R00742, EC 6.4.1.2). Catalysed by acetyl-CoA carboxylase / biotin carboxylase 2: acacb (139203920); acetyl-CoA carboxylase / biotin carboxylase 1: acaca (139213282).
- Acetaldehyde <=> Acetate. Acetaldehyde + NAD+ + H2O <=> Acetate + NADH + H+ (R00710, EC 1.2.1.3). Catalysed by aldehyde dehydrogenase (NAD+): 139199687, 139199695, 139204950, aldh3a2b (139212760), aldh16a1 (139217244); aldehyde dehydrogenase family 9 member A1: 139203011, aldh9a1b (139214014); aldehyde dehydrogenase family 7 member A1: aldh7a1 (139203109).
- Acetate <=> Acetyl-CoA. ATP + Acetate + CoA <=> AMP + Diphosphate + Acetyl-CoA (R00235, EC 6.2.1.1). Catalysed by acetyl-CoA synthetase: acss2 (139209533), acss1 (139211314), acss2l (139214022), 139217670.
- Propanoyl-CoA + Acetyl-CoA <=> 2-Methylacetoacetyl-CoA. Propanoyl-CoA + Acetyl-CoA <=> CoA + 2-Methylacetoacetyl-CoA (R00927, EC 2.3.1.16). Catalysed by acetyl-CoA acyltransferase 2: acaa2; acetyl-CoA acyltransferase: hadhb; acetyl-CoA acyltransferase 1: acaa1.
- cis-beta-D-Glucosyl-2-hydroxycinnamate <=> cis-2-Hydroxycinnamate. cis-beta-D-Glucosyl-2-hydroxycinnamate + H2O <=> cis-2-Hydroxycinnamate + D-Glucose (R04998, EC 3.2.1.21). Catalysed by beta-glucosidase: gba3 (139223013).
- Acetaldehyde <=> Acetate. Acetaldehyde + NADP+ + H2O <=> Acetate + NADPH + H+ (R00711, EC 1.2.1.5). Catalysed by aldehyde dehydrogenase (NAD(P)+): aldh3b4 (139203722), aldh3b1 (139217294).
- Very-long-chain acyl-CoA + Malonyl-CoA <=> Very-long-chain 3-oxoacyl-CoA. Very-long-chain acyl-CoA + Malonyl-CoA <=> Very-long-chain 3-oxoacyl-CoA + CO2 + CoA (R10825, EC 2.3.1.199). Catalysed by elongation of very long chain fatty acids protein 5: elovl5 (139210574); elongation of very long chain fatty acids protein 4: elovl8b (139202389), elovl4a (139205693), elovl8a (139214166), 139217496; elongation of very long chain fatty acids protein 7: elovl7a (139203965).
- 4-Hydroxybenzoate + all-trans-Nonaprenyl diphosphate <=> 3-Nonaprenyl-4-hydroxybenzoate. all-trans-Nonaprenyl diphosphate + 4-Hydroxybenzoate <=> Diphosphate + 3-Nonaprenyl-4-hydroxybenzoate (R07273, EC 2.5.1.39). Catalysed by 4-hydroxybenzoate polyprenyltransferase: coq2.
- (9Z,12Z,15Z)-Octadecatrienoic acid <=> Stearidonic acid. (9Z,12Z,15Z)-Octadecatrienoic acid + Reduced acceptor + Oxygen <=> Stearidonic acid + Acceptor + 2 H2O (R07861, EC 1.14.19.-). Catalysed by acyl-CoA 6-desaturase (Delta-6 desaturase): fads2 (139201932).
- L-Aspartate <=> Oxaloacetate. L-Aspartate + 2-Oxoglutarate <=> Oxaloacetate + L-Glutamate (R00355, EC 2.6.1.1). Catalysed by aspartate aminotransferase, cytoplasmic: 139198893, got1l1, got1; aspartate aminotransferase, mitochondrial: 139199174.
- Pyruvate <=> Phosphoenolpyruvate. ATP + Pyruvate <=> ADP + Phosphoenolpyruvate (R00200, EC 2.7.1.40). Catalysed by pyruvate kinase: pkmb (139200896), pklr (139205170), pkma (139206793).
- Pyruvate <=> Acetyl-CoA. Pyruvate + CoA + NAD+ <=> Acetyl-CoA + CO2 + NADH + H+ (R00209, EC 1.2.1.104). Catalysed by pyruvate dehydrogenase E1 component subunit alpha: pdha1a (139212938), pdha1b (139220864); pyruvate dehydrogenase E1 component subunit beta: pdhb (139217128); dihydrolipoyl dehydrogenase: dldh; pyruvate dehydrogenase E2 component (dihydrolipoyllysine-residue acetyltransferase): dlat (139212847).
- Oxaloacetate <=> Phosphoenolpyruvate. GTP + Oxaloacetate <=> GDP + Phosphoenolpyruvate + CO2 (R00431, EC 4.1.1.32). Catalysed by phosphoenolpyruvate carboxykinase (GTP): pck1 (139211303), pck2 (139220734).
- Oxaloacetate <=> Phosphoenolpyruvate. ITP + Oxaloacetate <=> IDP + Phosphoenolpyruvate + CO2 (R00726, EC 4.1.1.32). Catalysed by phosphoenolpyruvate carboxykinase (GTP): pck1, pck2.
- Sinapyl alcohol <=> Syringyl lignin (R03919, EC 1.11.1.7). Catalysed by peroxiredoxin 6: prdx6 (139203154), 139214445.
- 3,4-Dihydroxy-L-phenylalanine <=> Dopamine. 3,4-Dihydroxy-L-phenylalanine <=> Dopamine + CO2 (R02080, EC 4.1.1.28). Catalysed by aromatic-L-amino-acid/L-tryptophan decarboxylase: ddc.
- Dopamine <=> 3,4-Dihydroxyphenylacetaldehyde. Dopamine + H2O + Oxygen <=> 3,4-Dihydroxyphenylacetaldehyde + Ammonia + Hydrogen peroxide (R04300, EC 1.4.3.21, 1.4.3.4). Catalysed by monoamine oxidase: maoa (139208959), 139218807; primary-amine oxidase: 139216744, aoc2 (139216789).
- L-Tyrosine <=> 3-(4-Hydroxyphenyl)pyruvate. L-Tyrosine + H2O + Oxygen <=> 3-(4-Hydroxyphenyl)pyruvate + Ammonia + Hydrogen peroxide (R00729, EC 1.4.3.2). Catalysed by L-amino-acid oxidase: 139222552.
- L-Tyrosine <=> 3,4-Dihydroxy-L-phenylalanine. L-Tyrosine + Oxygen <=> 3,4-Dihydroxy-L-phenylalanine + H2O (R00731, EC 1.14.18.1). Catalysed by tyrosinase: tyr (139199748), 139213378.
- L-Tyrosine <=> 3-(4-Hydroxyphenyl)pyruvate. L-Tyrosine + 2-Oxoglutarate <=> 3-(4-Hydroxyphenyl)pyruvate + L-Glutamate (R00734, EC 2.6.1.1, 2.6.1.5). Catalysed by tyrosine aminotransferase: tat; aspartate aminotransferase, cytoplasmic: 139198893, got1l1, got1; aspartate aminotransferase, mitochondrial: 139199174.
- L-Tyrosine <=> Tyramine. L-Tyrosine <=> Tyramine + CO2 (R00736, EC 4.1.1.28). Catalysed by aromatic-L-amino-acid/L-tryptophan decarboxylase: ddc.
- Tyramine <=> Dopamine. Tyramine + Oxygen + NADH + H+ <=> Dopamine + NAD+ + H2O (R02383, EC 1.14.18.1). Catalysed by tyrosinase: tyr, 139213378.
- L-Tyrosine <=> 3,4-Dihydroxy-L-phenylalanine. L-Tyrosine + Tetrahydrobiopterin + Oxygen <=> 3,4-Dihydroxy-L-phenylalanine + 4a-Hydroxytetrahydrobiopterin (R07212, EC 1.14.16.2). Catalysed by tyrosine 3-monooxygenase: th (139201285), th2 (139221624).
- Coniferyl alcohol <=> Guaiacyl lignin (R02596, EC 1.11.1.7). Catalysed by peroxiredoxin 6: prdx6, 139214445.
- 4-Coumaryl alcohol <=> p-Hydroxyphenyl lignin (R04007, EC 1.11.1.7). Catalysed by peroxiredoxin 6: prdx6, 139214445.
- Dimethylallyl diphosphate <=> tRNA containing 6-isopentenyladenosine. Dimethylallyl diphosphate + tRNA adenine <=> Diphosphate + tRNA containing 6-isopentenyladenosine (R01122, EC 2.5.1.75). Catalysed by tRNA dimethylallyltransferase: trit1 (139215619).
- Menaquinone <=> Menaquinol. Menaquinone + H+ + NADH <=> Menaquinol + NAD+ (R02964, EC 1.6.5.2). Catalysed by NAD(P)H dehydrogenase (quinone): nqo1 (139201211), 139208650.
- Menaquinol <=> 2,3-Epoxymenaquinone. 2,3-Epoxymenaquinone + Gla protein + H2O <=> Menaquinol + Gla protein precursor + CO2 + Oxygen (R09991, EC 4.1.1.90). Catalysed by vitamin K-dependent gamma-carboxylase: ggcx (139219148).
- Menaquinone <=> 2,3-Epoxymenaquinone. 2,3-Epoxymenaquinone + Dithiothreitol <=> Menaquinone + Oxidized dithiothreitol + H2O (R09992, EC 1.17.4.4). Catalysed by vitamin-K-epoxide reductase (warfarin-sensitive): vkorc1l1 (139212670), vkorc1 (139220296).
- Phylloquinol <=> Phylloquinone. Phylloquinone + NADH + H+ <=> Phylloquinol + NAD+ (R03816, EC 1.6.5.2). Catalysed by NAD(P)H dehydrogenase (quinone): nqo1, 139208650.
- Phylloquinone <=> Vitamin K1 epoxide. Phylloquinone + Oxidized dithiothreitol + H2O <=> Vitamin K1 epoxide + Dithiothreitol (R03511, EC 1.17.4.4). Catalysed by vitamin-K-epoxide reductase (warfarin-sensitive): vkorc1l1, vkorc1.
- Phylloquinol <=> Vitamin K1 epoxide. Gla protein + Vitamin K1 epoxide + H2O <=> Gla protein precursor + Phylloquinol + CO2 + Oxygen (R05144, EC 4.1.1.90). Catalysed by vitamin K-dependent gamma-carboxylase: ggcx.
- L-Histidine <=> Histamine. L-Histidine <=> Histamine + CO2 (R01167, EC 4.1.1.22). Catalysed by histidine decarboxylase: hdc (139202445).
- 2-Oxoglutarate <=> Succinyl-CoA. 2-Oxoglutarate + CoA + NAD+ <=> Succinyl-CoA + CO2 + NADH + H+ (R08549, EC 1.2.1.105). Catalysed by 2-oxoglutarate dehydrogenase E1 component: ogdha (139203427), ogdhl (139210484), ogdhb (139218700); dihydrolipoyl dehydrogenase: dldh; 2-oxoglutarate dehydrogenase E2 component (dihydrolipoamide succinyltransferase): dlst (139212070), 139218207.
- L-Glutamate <=> N-Acetyl-L-glutamate. Acetyl-CoA + L-Glutamate <=> CoA + N-Acetyl-L-glutamate (R00259, EC 2.3.1.1). Catalysed by N-acetylglutamate synthase: nags (139216843).
- Uroporphyrinogen I <=> Coproporphyrinogen I. Uroporphyrinogen I <=> Coproporphyrinogen I + 4 CO2 (R04972, EC 4.1.1.37). Catalysed by uroporphyrinogen decarboxylase: urod.
- Coproporphyrinogen III <=> Coproporphyrin III. Coproporphyrinogen III + 3 Oxygen <=> Coproporphyrin III + 3 Hydrogen peroxide (R04178, EC 1.3.3.15). Catalysed by protoporphyrinogen/coproporphyrinogen III oxidase: ppox.
- Heme <=> Biliverdin. Heme + 3 [Reduced NADPH---hemoprotein reductase] + 3 Oxygen <=> Biliverdin + CO + Fe2+ + 3 [Oxidized NADPH---hemoprotein reductase] + 3 H2O (R00311, EC 1.14.14.18). Catalysed by heme oxygenase 1: hmox1a (139216256), 139225650.
- Heme <=> Heme O. Heme + H2O + trans,trans-Farnesyl diphosphate <=> Heme O + Diphosphate (R07411, EC 2.5.1.141). Catalysed by heme o synthase: cox10 (139219748).
- 3-Phospho-D-glycerate <=> 3-Phospho-D-glyceroyl phosphate. ATP + 3-Phospho-D-glycerate <=> ADP + 3-Phospho-D-glyceroyl phosphate (R01512, EC 2.7.2.3). Catalysed by phosphoglycerate kinase: pgk1 (139212790).
- L-Serine <=> Pyruvate. L-Serine <=> Pyruvate + Ammonia (R00220, EC 4.3.1.17, 4.3.1.19). Catalysed by threonine dehydratase: 139210973; L-serine/L-threonine ammonia-lyase: 139204376, sdsl (139211921).
- L-Serine <=> O-Phospho-L-serine. O-Phospho-L-serine + H2O <=> L-Serine + Orthophosphate (R00582, EC 3.1.3.3). Catalysed by phosphoserine phosphatase: psph (139199799).
- O-Phospho-L-serine <=> 3-Phosphonooxypyruvate. O-Phospho-L-serine + 2-Oxoglutarate <=> 3-Phosphonooxypyruvate + L-Glutamate (R04173, EC 2.6.1.52). Catalysed by phosphoserine aminotransferase: psat1 (139203563).
- L-Serine <=> L-Cysteine. L-Serine + Hydrogen sulfide <=> L-Cysteine + H2O (R00891, EC 4.2.1.22). Catalysed by cystathionine beta-synthase: cbsb (139208388), 139223620.
- L-Serine <=> L-Cystathionine. L-Serine + L-Homocysteine <=> L-Cystathionine + H2O (R01290, EC 4.2.1.22). Catalysed by cystathionine beta-synthase: cbsb, 139223620.
- L-Cystathionine <=> L-Homocysteine. L-Cystathionine + H2O <=> L-Homocysteine + Ammonia + Pyruvate (R01286, EC 4.4.1.13). Catalysed by kynurenine---oxoglutarate transaminase / cysteine-S-conjugate beta-lyase / glutamine---phenylpyruvate transaminase: 139202498, kyat1 (139218911).
- L-Homocysteine <=> L-Methionine. 5-Methyltetrahydrofolate + L-Homocysteine <=> Tetrahydrofolate + L-Methionine (R00946, EC 2.1.1.13). Catalysed by 5-methyltetrahydrofolate--homocysteine methyltransferase: mtr (139219690).
- 2-Oxo-5-methylthiopentanoic acid <=> Homomethionine. 2-Oxo-5-methylthiopentanoic acid + L-Amino acid <=> Homomethionine + 2-Oxo acid (R08622, EC 2.6.1.-). Catalysed by branched-chain amino acid aminotransferase: bcat2, bcat1.
- L-Homocysteine <=> L-Methionine. S-Methyl-L-methionine + L-Homocysteine <=> 2 L-Methionine (R11063, EC 2.1.1.10). Catalysed by homocysteine S-methyltransferase: 139203217.
- D-Glycerate <=> 2-Phospho-D-glycerate. D-Glycerate + ATP <=> 2-Phospho-D-glycerate + ADP (R08572, EC 2.7.1.165). Catalysed by glycerate 2-kinase: glyctk (139212722).
- 2-Phospho-D-glycerate <=> Phosphoenolpyruvate. 2-Phospho-D-glycerate <=> Phosphoenolpyruvate + H2O (R00658, EC 4.2.1.11). Catalysed by enolase 1/2/3: 139204741, eno1a (139209254), eno1b (139212806), 139215205, eno3 (139222524); enolase 4: eno4 (139211328).
- 2-Phospho-D-glycerate <=> 3-Phospho-D-glycerate (R01518, EC 5.4.2.11). Catalysed by 2,3-bisphosphoglycerate-dependent phosphoglycerate mutase: 139210616, pgam2 (139218929), pgam1b (139225185); bisphosphoglycerate/phosphoglycerate mutase: bpgm (139201959).
- Ammonia <=> L-Glutamine. L-Glutamine + H2O <=> L-Glutamate + Ammonia (R00256, EC 3.5.1.2, 6.3.5.5). Catalysed by glutaminase: glsl (139201978), glsb (139207989), gls2b (139208770), gls2a (139209507), 139223507; carbamoyl-phosphate synthase / aspartate carbamoyltransferase / dihydroorotase: cad.
- L-Proline <=> (S)-1-Pyrroline-5-carboxylate. L-Proline + NAD+ <=> (S)-1-Pyrroline-5-carboxylate + NADH + H+ (R01248, EC 1.5.1.2). Catalysed by pyrroline-5-carboxylate reductase: pycr1b (139198679), pycr3 (139202711), pycr1a (139216570).
- L-Proline <=> (S)-1-Pyrroline-5-carboxylate. L-Proline + NADP+ <=> (S)-1-Pyrroline-5-carboxylate + NADPH + H+ (R01251, EC 1.5.1.2). Catalysed by pyrroline-5-carboxylate reductase: pycr1b, pycr3, pycr1a.
- L-Proline <=> (S)-1-Pyrroline-5-carboxylate. L-Proline + Quinone <=> (S)-1-Pyrroline-5-carboxylate + Hydroquinone (R01253, EC 1.5.5.2). Catalysed by proline dehydrogenase: prodhb (139204468), prodha (139218975).
- ATP + Glycerone <=> ADP + Glycerone phosphate (R01011, EC 2.7.1.29). Catalysed by triose/dihydroxyacetone kinase / FAD-AMP lyase (cyclizing): tkfc (139222867).
- ADP <=> ATP. ATP + H2O <=> ADP + Orthophosphate (R00086, EC 3.6.1.15, 3.6.1.5). Catalysed by apyrase: entpd3 (139205376), entpd1 (139220415); nucleoside-triphosphatase: ntpcr (139210751).
- ATP + 1-Acylglycerol <=> ADP + 1-Acyl-sn-glycerol 3-phosphate (R02757, EC 2.7.1.94). Catalysed by acylglycerol kinase: agk (139201461).
- Links 1-Acylglycerol and Glycerol. 1-Acylglycerol + H2O <=> Glycerol + Fatty acid (R01351, EC 3.1.1.23). Catalysed by acylglycerol lipase: mgll (139210282); abhydrolase domain-containing protein 16A: abhd16a (139205046).
- Links Glycerol and D-Glyceraldehyde. Glycerol + NAD+ <=> D-Glyceraldehyde + NADH + H+ (R01036, EC 1.1.1.21). Catalysed by aldehyde reductase: 139222163.
- Links D-Glyceraldehyde and D-Glycerate. D-Glyceraldehyde + NAD+ + H2O <=> D-Glycerate + NADH + H+ (R01752, EC 1.2.1.3). Catalysed by aldehyde dehydrogenase (NAD+): 139199687, 139199695, 139204950, aldh3a2b, aldh16a1; aldehyde dehydrogenase family 9 member A1: 139203011, aldh9a1b; aldehyde dehydrogenase family 7 member A1: aldh7a1.
